Biosynthesis of amino acids - Thomasclavelia spiroformis
KEGG pathway tsf01230
Organism: Thomasclavelia spiroformis (Prokaryotes > Bacteria > other Bacillota > Thomasclavelia)
Genes are placed on KEGG's reference pathway by orthology. The organism may not use every step.
Class: Pathway map

[Valine/isoleucine biosynthesis, pyruvate => valine / 2-oxobutanoate => isoleucine (module M00019, complete in this genome)]
(1) Pyruvate => (S)-2-Acetolactate. (S)-2-Acetolactate + CO2 <=> 2 Pyruvate (R00226, EC 2.2.1.6). Catalysed by acetolactate synthase I/II/III large subunit: ilvB (NQ543_11600); acetolactate synthase I/III small subunit: ilvN (NQ543_11630).
(2) (S)-2-Acetolactate <=> 3-Hydroxy-3-methyl-2-oxobutanoic acid (R05071, EC 1.1.1.86). Catalysed by ketol-acid reductoisomerase: ilvC (NQ543_11625).
(3) 3-Hydroxy-3-methyl-2-oxobutanoic acid => (R)-2,3-Dihydroxy-3-methylbutanoate. (R)-2,3-Dihydroxy-3-methylbutanoate + NADP+ <=> 3-Hydroxy-3-methyl-2-oxobutanoic acid + NADPH + H+ (R04440, EC 1.1.1.86). Catalysed by ketol-acid reductoisomerase: ilvC.
  Alternative to steps 2-3: (S)-2-Acetolactate => (R)-2,3-Dihydroxy-3-methylbutanoate. (R)-2,3-Dihydroxy-3-methylbutanoate + NADP+ <=> (S)-2-Acetolactate + NADPH + H+ (R04439, EC 1.1.1.86). Catalysed by ketol-acid reductoisomerase: ilvC.
(4) (R)-2,3-Dihydroxy-3-methylbutanoate => 3-Methyl-2-oxobutanoic acid. (R)-2,3-Dihydroxy-3-methylbutanoate <=> 3-Methyl-2-oxobutanoic acid + H2O (R04441, EC 4.2.1.9). Catalysed by dihydroxy-acid dehydratase: ilvD (NQ543_11605).
(5) 3-Methyl-2-oxobutanoic acid <=> L-Valine. L-Valine + 2-Oxoglutarate <=> 3-Methyl-2-oxobutanoic acid + L-Glutamate (R01214, EC 2.6.1.42). Catalysed by branched-chain amino acid aminotransferase: NQ543_05455.
(6) New starting compound: 2-Oxobutanoate => (S)-2-Aceto-2-hydroxybutanoate. Pyruvate + 2-Oxobutanoate <=> (S)-2-Aceto-2-hydroxybutanoate + CO2 (R08648, EC 2.2.1.6). Catalysed by acetolactate synthase I/II/III large subunit: ilvB; acetolactate synthase I/III small subunit: ilvN.
(7) (S)-2-Aceto-2-hydroxybutanoate <=> (R)-3-Hydroxy-3-methyl-2-oxopentanoate (R05069, EC 1.1.1.86). Catalysed by ketol-acid reductoisomerase: ilvC.
(8) (R)-3-Hydroxy-3-methyl-2-oxopentanoate => (R)-2,3-Dihydroxy-3-methylpentanoate. (R)-2,3-Dihydroxy-3-methylpentanoate + NADP+ <=> (R)-3-Hydroxy-3-methyl-2-oxopentanoate + NADPH + H+ (R05068, EC 1.1.1.86). Catalysed by ketol-acid reductoisomerase: ilvC.
(9) (R)-2,3-Dihydroxy-3-methylpentanoate => (S)-3-Methyl-2-oxopentanoic acid. (R)-2,3-Dihydroxy-3-methylpentanoate <=> (S)-3-Methyl-2-oxopentanoic acid + H2O (R05070, EC 4.2.1.9). Catalysed by dihydroxy-acid dehydratase: ilvD.
(10) (S)-3-Methyl-2-oxopentanoic acid <=> L-Isoleucine. L-Isoleucine + 2-Oxoglutarate <=> (S)-3-Methyl-2-oxopentanoic acid + L-Glutamate (R02199, EC 2.6.1.42). Catalysed by branched-chain amino acid aminotransferase: NQ543_05455.

[Lysine biosynthesis, DAP aminotransferase pathway, aspartate => lysine (module M00527, complete in this genome)]
(1) L-Aspartate => 4-Phospho-L-aspartate. ATP + L-Aspartate <=> ADP + 4-Phospho-L-aspartate (R00480, EC 2.7.2.4). Catalysed by aspartate kinase: NQ543_09240, NQ543_10610.
(2) 4-Phospho-L-aspartate => L-Aspartate 4-semialdehyde. L-Aspartate 4-semialdehyde + Orthophosphate + NADP+ <=> 4-Phospho-L-aspartate + NADPH + H+ (R02291, EC 1.2.1.11). Catalysed by aspartate-semialdehyde dehydrogenase: NQ543_10615.
(3) L-Aspartate 4-semialdehyde => (2S,4S)-4-Hydroxy-2,3,4,5-tetrahydrodipicolinate. L-Aspartate 4-semialdehyde + Pyruvate <=> (2S,4S)-4-Hydroxy-2,3,4,5-tetrahydrodipicolinate + H2O (R10147, EC 4.3.3.7). Catalysed by 4-hydroxy-tetrahydrodipicolinate synthase: dapA (NQ543_11950).
(4) (2S,4S)-4-Hydroxy-2,3,4,5-tetrahydrodipicolinate => 2,3,4,5-Tetrahydrodipicolinate. 2,3,4,5-Tetrahydrodipicolinate + NAD+ + H2O <=> (2S,4S)-4-Hydroxy-2,3,4,5-tetrahydrodipicolinate + NADH + H+ (R04198, EC 1.17.1.8). Catalysed by 4-hydroxy-tetrahydrodipicolinate reductase: dapB (NQ543_11945). Alternatively: 2,3,4,5-Tetrahydrodipicolinate + NADP+ + H2O <=> (2S,4S)-4-Hydroxy-2,3,4,5-tetrahydrodipicolinate + NADPH + H+ (R04199, EC 1.17.1.8). Catalysed by 4-hydroxy-tetrahydrodipicolinate reductase: dapB.
(5) 2,3,4,5-Tetrahydrodipicolinate => LL-2,6-Diaminoheptanedioate. LL-2,6-Diaminoheptanedioate + 2-Oxoglutarate <=> 2,3,4,5-Tetrahydrodipicolinate + L-Glutamate + H2O (R07613, EC 2.6.1.83). Catalysed by LL-diaminopimelate aminotransferase: NQ543_02640.
(6) LL-2,6-Diaminoheptanedioate <=> meso-2,6-Diaminoheptanedioate (R02735, EC 5.1.1.7). Catalysed by diaminopimelate epimerase: dapF (NQ543_03575).
(7) meso-2,6-Diaminoheptanedioate => L-Lysine. meso-2,6-Diaminoheptanedioate <=> L-Lysine + CO2 (R00451, EC 4.1.1.20). Catalysed by diaminopimelate decarboxylase: lysA (NQ543_11940).

[Histidine biosynthesis, PRPP => histidine (module M00026, complete in this genome)]
(1) 5-Phospho-alpha-D-ribose 1-diphosphate => 1-(5-Phospho-D-ribosyl)-ATP. 1-(5-Phospho-D-ribosyl)-ATP + Diphosphate <=> ATP + 5-Phospho-alpha-D-ribose 1-diphosphate (R01071, EC 2.4.2.17). Catalysed by ATP phosphoribosyltransferase: hisG (NQ543_08210); ATP phosphoribosyltransferase regulatory subunit: NQ543_08215.
(2) 1-(5-Phospho-D-ribosyl)-ATP => Phosphoribosyl-AMP. 1-(5-Phospho-D-ribosyl)-ATP + H2O <=> Phosphoribosyl-AMP + Diphosphate (R04035, EC 3.6.1.31). Catalysed by phosphoribosyl-AMP cyclohydrolase / phosphoribosyl-ATP pyrophosphohydrolase: hisIE (NQ543_08180).
(3) Phosphoribosyl-AMP => 5-(5-Phospho-D-ribosylaminoformimino)-1-(5-phosphoribosyl)-imidazole-4-carboxamide. Phosphoribosyl-AMP + H2O <=> 5-(5-Phospho-D-ribosylaminoformimino)-1-(5-phosphoribosyl)-imidazole-4-carboxamide (R04037, EC 3.5.4.19). Catalysed by phosphoribosyl-AMP cyclohydrolase / phosphoribosyl-ATP pyrophosphohydrolase: hisIE.
(4) 5-(5-Phospho-D-ribosylaminoformimino)-1-(5-phosphoribosyl)-imidazole-4-carboxamide <=> N-(5'-Phospho-D-1'-ribulosylformimino)-5-amino-1-(5''-phospho-D-ribosyl)-4-imidazolecarboxamide (R04640, EC 5.3.1.16). Catalysed by phosphoribosylformimino-5-aminoimidazole carboxamide ribotide isomerase: hisA (NQ543_08190).
(5) N-(5'-Phospho-D-1'-ribulosylformimino)-5-amino-1-(5''-phospho-D-ribosyl)-4-imidazolecarboxamide => D-erythro-1-(Imidazol-4-yl)glycerol 3-phosphate. N-(5'-Phospho-D-1'-ribulosylformimino)-5-amino-1-(5''-phospho-D-ribosyl)-4-imidazolecarboxamide + L-Glutamine <=> D-erythro-1-(Imidazol-4-yl)glycerol 3-phosphate + 1-(5'-Phosphoribosyl)-5-amino-4-imidazolecarboxamide + L-Glutamate (R04558, EC 4.3.2.10). Catalysed by imidazole glycerol-phosphate synthase subunit HisF: hisF (NQ543_08185); imidazole glycerol-phosphate synthase subunit HisH: hisH (NQ543_08195).
(6) D-erythro-1-(Imidazol-4-yl)glycerol 3-phosphate => 3-(Imidazol-4-yl)-2-oxopropyl phosphate. D-erythro-1-(Imidazol-4-yl)glycerol 3-phosphate <=> 3-(Imidazol-4-yl)-2-oxopropyl phosphate + H2O (R03457, EC 4.2.1.19). Catalysed by imidazoleglycerol-phosphate dehydratase: hisB (NQ543_08200).
(7) 3-(Imidazol-4-yl)-2-oxopropyl phosphate => L-Histidinol phosphate. L-Histidinol phosphate + 2-Oxoglutarate <=> 3-(Imidazol-4-yl)-2-oxopropyl phosphate + L-Glutamate (R03243, EC 2.6.1.9). Catalysed by histidinol-phosphate aminotransferase: hisC (NQ543_02170).
(8) L-Histidinol phosphate => L-Histidinol. L-Histidinol phosphate + H2O <=> L-Histidinol + Orthophosphate (R03013, EC 3.1.3.15). Catalysed by histidinol-phosphatase (PHP family): NQ543_01465, NQ543_08175.
(9) L-Histidinol => L-Histidinal. L-Histidinol + NAD+ <=> L-Histidinal + NADH + H+ (R03012, EC 1.1.1.23). Catalysed by histidinol dehydrogenase: hisD (NQ543_08205).
(10) L-Histidinal => L-Histidine. L-Histidinal + H2O + NAD+ <=> L-Histidine + NADH + H+ (R01163, EC 1.1.1.23). Catalysed by histidinol dehydrogenase: hisD.

[Tryptophan biosynthesis, chorismate => tryptophan (module M00023, complete in this genome)]
(1) Chorismate => Anthranilate. Chorismate + Ammonia <=> Anthranilate + Pyruvate + H2O (R00985, EC 4.1.3.27). Catalysed by anthranilate synthase component I: NQ543_08825; anthranilate synthase component II: NQ543_08830. Alternatively: Chorismate + L-Glutamine <=> Anthranilate + Pyruvate + L-Glutamate (R00986, EC 4.1.3.27). Catalysed by anthranilate synthase component I: NQ543_08825; anthranilate synthase component II: NQ543_08830.
(2) Anthranilate => N-(5-Phospho-D-ribosyl)anthranilate. N-(5-Phospho-D-ribosyl)anthranilate + Diphosphate <=> Anthranilate + 5-Phospho-alpha-D-ribose 1-diphosphate (R01073, EC 2.4.2.18). Catalysed by anthranilate phosphoribosyltransferase: trpD (NQ543_08835).
(3) N-(5-Phospho-D-ribosyl)anthranilate <=> 1-(2-Carboxyphenylamino)-1-deoxy-D-ribulose 5-phosphate (R03509, EC 5.3.1.24). Catalysed by phosphoribosylanthranilate isomerase: NQ543_08845.
(4) 1-(2-Carboxyphenylamino)-1-deoxy-D-ribulose 5-phosphate => Indoleglycerol phosphate. 1-(2-Carboxyphenylamino)-1-deoxy-D-ribulose 5-phosphate <=> Indoleglycerol phosphate + CO2 + H2O (R03508, EC 4.1.1.48). Catalysed by indole-3-glycerol phosphate synthase: trpC (NQ543_03875), trpC (NQ543_08840).
(5) Indoleglycerol phosphate => L-Tryptophan. L-Serine + Indoleglycerol phosphate <=> L-Tryptophan + D-Glyceraldehyde 3-phosphate + H2O (R02722, EC 4.2.1.20). Catalysed by tryptophan synthase alpha chain: trpA (NQ543_08855); tryptophan synthase beta chain: trpB (NQ543_08850).

[Glycolysis, core module involving three-carbon compounds (module M00002, complete in this genome)]
(1) Glycerone phosphate <=> D-Glyceraldehyde 3-phosphate. D-Glyceraldehyde 3-phosphate <=> Glycerone phosphate (R01015, EC 5.3.1.1). Catalysed by triosephosphate isomerase (TIM): tpiA (NQ543_11575).
(2) D-Glyceraldehyde 3-phosphate <=> 3-Phospho-D-glyceroyl phosphate. D-Glyceraldehyde 3-phosphate + Orthophosphate + NAD+ <=> 3-Phospho-D-glyceroyl phosphate + NADH + H+ (R01061, EC 1.2.1.12). Catalysed by glyceraldehyde 3-phosphate dehydrogenase (phosphorylating): gap (NQ543_01205).
(3) 3-Phospho-D-glyceroyl phosphate <=> 3-Phospho-D-glycerate. ATP + 3-Phospho-D-glycerate <=> ADP + 3-Phospho-D-glyceroyl phosphate (R01512, EC 2.7.2.3). Catalysed by phosphoglycerate kinase: NQ543_11580.
(4) 3-Phospho-D-glycerate <=> 2-Phospho-D-glycerate. 2-Phospho-D-glycerate <=> 3-Phospho-D-glycerate (R01518, EC 5.4.2.12). Catalysed by 2,3-bisphosphoglycerate-independent phosphoglycerate mutase: gpmI (NQ543_02110).
(5) 2-Phospho-D-glycerate <=> Phosphoenolpyruvate. 2-Phospho-D-glycerate <=> Phosphoenolpyruvate + H2O (R00658, EC 4.2.1.11). Catalysed by enolase 1/2/3: eno (NQ543_06480), eno (NQ543_07910).
(6) Phosphoenolpyruvate => Pyruvate. ATP + Pyruvate <=> ADP + Phosphoenolpyruvate (R00200, EC 2.7.1.40). Catalysed by pyruvate kinase: pyk (NQ543_02550), pyk (NQ543_02635).

[Threonine biosynthesis, aspartate => homoserine => threonine (module M00018, complete in this genome)]
(1) L-Aspartate => 4-Phospho-L-aspartate. Reaction R00480 (NQ543_09240, NQ543_10610), as in step 1 of module M00527.
(2) 4-Phospho-L-aspartate => L-Aspartate 4-semialdehyde. Reaction R02291 (NQ543_10615), as in step 2 of module M00527.
(3) L-Aspartate 4-semialdehyde => L-Homoserine. L-Homoserine + NAD+ <=> L-Aspartate 4-semialdehyde + NADH + H+ (R01773, EC 1.1.1.3). Catalysed by homoserine dehydrogenase: NQ543_10605. Alternatively: L-Homoserine + NADP+ <=> L-Aspartate 4-semialdehyde + NADPH + H+ (R01775, EC 1.1.1.3). Catalysed by homoserine dehydrogenase: NQ543_10605.
(4) L-Homoserine => O-Phospho-L-homoserine. ATP + L-Homoserine <=> ADP + O-Phospho-L-homoserine (R01771, EC 2.7.1.39). Catalysed by homoserine kinase: thrB (NQ543_10595).
(5) O-Phospho-L-homoserine => L-Threonine. O-Phospho-L-homoserine + H2O <=> L-Threonine + Orthophosphate (R01466, EC 4.2.3.1). Catalysed by threonine synthase: thrC (NQ543_10600).

[Ornithine biosynthesis, glutamate => ornithine (module M00028, complete in this genome)]
(1) L-Glutamate => N-Acetyl-L-glutamate. Acetyl-CoA + L-Glutamate <=> CoA + N-Acetyl-L-glutamate (R00259, EC 2.3.1.1). Catalysed by glutamate N-acetyltransferase / amino-acid N-acetyltransferase: argJ (NQ543_09425).
(2) N-Acetyl-L-glutamate => N-Acetyl-L-glutamate 5-phosphate. ATP + N-Acetyl-L-glutamate <=> ADP + N-Acetyl-L-glutamate 5-phosphate (R02649, EC 2.7.2.8). Catalysed by acetylglutamate kinase: argB (NQ543_09420).
(3) N-Acetyl-L-glutamate 5-phosphate => N-Acetyl-L-glutamate 5-semialdehyde. N-Acetyl-L-glutamate 5-semialdehyde + Orthophosphate + NADP+ <=> N-Acetyl-L-glutamate 5-phosphate + NADPH + H+ (R03443, EC 1.2.1.38). Catalysed by N-acetyl-gamma-glutamyl-phosphate reductase: argC (NQ543_09430).
(4) N-Acetyl-L-glutamate 5-semialdehyde => N-Acetylornithine. N-Acetylornithine + 2-Oxoglutarate <=> N-Acetyl-L-glutamate 5-semialdehyde + L-Glutamate (R02283, EC 2.6.1.11). Catalysed by acetylornithine/N-succinyldiaminopimelate aminotransferase: NQ543_03590.
(5) N-Acetylornithine => L-Ornithine. N-Acetylornithine + L-Glutamate <=> L-Ornithine + N-Acetyl-L-glutamate (R02282, EC 2.3.1.35). Catalysed by glutamate N-acetyltransferase / amino-acid N-acetyltransferase: argJ.

[Proline biosynthesis, glutamate => proline (module M00015, complete in this genome)]
(1) L-Glutamate => L-Glutamyl 5-phosphate. ATP + L-Glutamate <=> ADP + L-Glutamyl 5-phosphate (R00239, EC 2.7.2.11). Catalysed by glutamate 5-kinase: proB (NQ543_06360).
(2) L-Glutamyl 5-phosphate => L-Glutamate 5-semialdehyde. L-Glutamate 5-semialdehyde + Orthophosphate + NADP+ <=> L-Glutamyl 5-phosphate + NADPH + H+ (R03313, EC 1.2.1.41). Catalysed by glutamate-5-semialdehyde dehydrogenase: NQ543_06355.
(3) L-Glutamate 5-semialdehyde => (S)-1-Pyrroline-5-carboxylate. L-Glutamate 5-semialdehyde <=> (S)-1-Pyrroline-5-carboxylate + H2O (R03314). Non-enzymatic.
(4) (S)-1-Pyrroline-5-carboxylate => L-Proline. L-Proline + NADP+ <=> (S)-1-Pyrroline-5-carboxylate + NADPH + H+ (R01251, EC 1.5.1.2). Catalysed by pyrroline-5-carboxylate reductase: proC (NQ543_04140).

[Arginine biosynthesis, ornithine => arginine (module M00844, complete in this genome)]
(1) Carbamoyl phosphate + L-Ornithine => L-Citrulline. Carbamoyl phosphate + L-Ornithine <=> Orthophosphate + L-Citrulline (R01398, EC 2.1.3.3). Catalysed by ornithine carbamoyltransferase: argF (NQ543_09485).
(2) L-Citrulline + L-Aspartate => N-(L-Arginino)succinate. ATP + L-Citrulline + L-Aspartate <=> AMP + Diphosphate + N-(L-Arginino)succinate (R01954, EC 6.3.4.5). Catalysed by argininosuccinate synthase: NQ543_09450.
(3) N-(L-Arginino)succinate => L-Arginine + Fumarate. N-(L-Arginino)succinate <=> Fumarate + L-Arginine (R01086, EC 4.3.2.1). Catalysed by argininosuccinate lyase: argH (NQ543_09455).

[Cysteine biosynthesis, serine => cysteine (module M00021, complete in this genome)]
(1) L-Serine => O-Acetyl-L-serine. L-Serine + Acetyl-CoA <=> O-Acetyl-L-serine + CoA (R00586, EC 2.3.1.30). Catalysed by serine O-acetyltransferase: cysE (NQ543_01915).
(2) O-Acetyl-L-serine + Hydrogen sulfide => L-Cysteine. O-Acetyl-L-serine + Hydrogen sulfide <=> L-Cysteine + Acetate (R00897, EC 2.5.1.47). Catalysed by cysteine synthase: cysK (NQ543_02910).

[Citrate cycle, first carbon oxidation, oxaloacetate => 2-oxoglutarate (module M00010, complete in this genome)]
(1) Oxaloacetate + Acetyl-CoA => Citrate. Citrate + CoA <=> Acetyl-CoA + H2O + Oxaloacetate (R00351, EC 2.3.3.5). Catalysed by 2-methylcitrate synthase: NQ543_05450.
(2) Citrate => Isocitrate. Reaction R01325 then R01900 or R01324. No gene is listed for this step.
(3) Isocitrate => 2-Oxoglutarate. Isocitrate + NAD+ <=> 2-Oxoglutarate + CO2 + NADH + H+ (R00709, EC 1.1.1.41). Catalysed by isocitrate dehydrogenase (NAD+): NQ543_01145.

[Lysine biosynthesis, succinyl-DAP pathway, aspartate => lysine (module M00016, partly present)]
(1) L-Aspartate => 4-Phospho-L-aspartate. Reaction R00480 (NQ543_09240, NQ543_10610), as in step 1 of module M00527.
(2) 4-Phospho-L-aspartate => L-Aspartate 4-semialdehyde. Reaction R02291 (NQ543_10615), as in step 2 of module M00527.
(3) L-Aspartate 4-semialdehyde => (2S,4S)-4-Hydroxy-2,3,4,5-tetrahydrodipicolinate. Reaction R10147 (dapA), as in step 3 of module M00527.
(4) (2S,4S)-4-Hydroxy-2,3,4,5-tetrahydrodipicolinate => 2,3,4,5-Tetrahydrodipicolinate. Reaction R04198 (dapB), as in step 4 of module M00527. Alternatively: Reaction R04199 (dapB), as in step 4 of module M00527.
(5) 2,3,4,5-Tetrahydrodipicolinate => N-Succinyl-2-L-amino-6-oxoheptanedioate. Reaction R04365. No gene is listed for this step.
(6) N-Succinyl-2-L-amino-6-oxoheptanedioate => N-Succinyl-LL-2,6-diaminoheptanedioate. N-Succinyl-LL-2,6-diaminoheptanedioate + 2-Oxoglutarate <=> N-Succinyl-2-L-amino-6-oxoheptanedioate + L-Glutamate (R04475, EC 2.6.1.17). Catalysed by acetylornithine/N-succinyldiaminopimelate aminotransferase: NQ543_03590.
(7) N-Succinyl-LL-2,6-diaminoheptanedioate => LL-2,6-Diaminoheptanedioate. N-Succinyl-LL-2,6-diaminoheptanedioate + H2O <=> Succinate + LL-2,6-Diaminoheptanedioate (R02734, EC 3.5.1.18). Catalysed by succinyl-diaminopimelate desuccinylase: pepV (NQ543_02880).
(8) LL-2,6-Diaminoheptanedioate => meso-2,6-Diaminoheptanedioate. Reaction R02735 (dapF), as in step 6 of module M00527.
(9) meso-2,6-Diaminoheptanedioate => L-Lysine. Reaction R00451 (lysA), as in step 7 of module M00527.

[Methionine biosynthesis, aspartate => homoserine => methionine (module M00017, partly present)]
(1) L-Aspartate => 4-Phospho-L-aspartate. Reaction R00480 (NQ543_09240, NQ543_10610), as in step 1 of module M00527.
(2) 4-Phospho-L-aspartate => L-Aspartate 4-semialdehyde. Reaction R02291 (NQ543_10615), as in step 2 of module M00527.
(3) L-Aspartate 4-semialdehyde => L-Homoserine. Reaction R01773 (NQ543_10605), as in step 3 of module M00018. Alternatively: Reaction R01775 (NQ543_10605), as in step 3 of module M00018.
(4) L-Homoserine => O-Succinyl-L-homoserine. Succinyl-CoA + L-Homoserine <=> CoA + O-Succinyl-L-homoserine (R01777, EC 2.3.1.46). Catalysed by homoserine O-succinyltransferase/O-acetyltransferase: metA (NQ543_02860).
(5) O-Succinyl-L-homoserine => L-Cystathionine. Reaction R03260. No gene is listed for this step.
(6) From the product of step 3: L-Homoserine => O-Phospho-L-homoserine. Reaction R01771 (thrB), as in step 4 of module M00018.
(7) O-Phospho-L-homoserine => L-Cystathionine. Reaction R13363. No gene is listed for this step.
(8) L-Cystathionine => L-Homocysteine. L-Cystathionine + H2O <=> L-Homocysteine + Ammonia + Pyruvate (R01286, EC 4.4.1.13). Catalysed by cysteine-S-conjugate beta-lyase: NQ543_01965.
(9) L-Homocysteine => L-Methionine. 5-Methyltetrahydrofolate + L-Homocysteine <=> Tetrahydrofolate + L-Methionine (R00946, EC 2.1.1.13). Catalysed by 5-methyltetrahydrofolate--homocysteine methyltransferase: NQ543_07665.

[Shikimate pathway, phosphoenolpyruvate + erythrose-4P => chorismate (module M00022, partly present)]
(1) Phosphoenolpyruvate + D-Erythrose 4-phosphate => 2-Dehydro-3-deoxy-D-arabino-heptonate 7-phosphate. Phosphoenolpyruvate + D-Erythrose 4-phosphate + H2O <=> 2-Dehydro-3-deoxy-D-arabino-heptonate 7-phosphate + Orthophosphate (R01826, EC 2.5.1.54). Catalysed by 3-deoxy-7-phosphoheptulonate synthase: aroF (NQ543_02375), aroF (NQ543_03330).
(2) 2-Dehydro-3-deoxy-D-arabino-heptonate 7-phosphate => 3-Dehydroquinate. 2-Dehydro-3-deoxy-D-arabino-heptonate 7-phosphate <=> 3-Dehydroquinate + Orthophosphate (R03083, EC 4.2.3.4). Catalysed by 3-dehydroquinate synthase: aroB (NQ543_03335).
(3) 3-Dehydroquinate => 3-Dehydroshikimate. 3-Dehydroquinate <=> 3-Dehydroshikimate + H2O (R03084, EC 4.2.1.10). Catalysed by 3-dehydroquinate dehydratase I: aroD (NQ543_10215).
(4) 3-Dehydroshikimate => Shikimate. Reaction R02413. No gene is listed for this step.
(5) Shikimate => Shikimate 3-phosphate. ATP + Shikimate <=> ADP + Shikimate 3-phosphate (R02412, EC 2.7.1.71). Catalysed by shikimate kinase: NQ543_03355.
(6) Shikimate 3-phosphate => 5-O-(1-Carboxyvinyl)-3-phosphoshikimate. Phosphoenolpyruvate + Shikimate 3-phosphate <=> Orthophosphate + 5-O-(1-Carboxyvinyl)-3-phosphoshikimate (R03460, EC 2.5.1.19). Catalysed by 3-phosphoshikimate 1-carboxyvinyltransferase: aroA (NQ543_03340).
(7) 5-O-(1-Carboxyvinyl)-3-phosphoshikimate => Chorismate. 5-O-(1-Carboxyvinyl)-3-phosphoshikimate <=> Chorismate + Orthophosphate (R01714, EC 4.2.3.5). Catalysed by chorismate synthase: aroC (NQ543_03345).

[Pentose phosphate pathway, non-oxidative phase, fructose-6P => ribose-5P (module M00007, partly present)]
(1) D-Fructose 6-phosphate + D-Glyceraldehyde 3-phosphate <=> D-Erythrose 4-phosphate + D-Xylulose 5-phosphate (R01067, EC 2.2.1.1). Catalysed by transketolase: tkt (NQ543_06020).
(2) D-Erythrose 4-phosphate + D-Fructose 6-phosphate <=> Sedoheptulose 7-phosphate + D-Glyceraldehyde 3-phosphate. Reaction R08575. No gene is listed for this step.
(3) Sedoheptulose 7-phosphate + D-Glyceraldehyde 3-phosphate <=> D-Ribose 5-phosphate + D-Xylulose 5-phosphate (R01641, EC 2.2.1.1). Catalysed by transketolase: tkt.
(4) D-Xylulose 5-phosphate <=> D-Ribulose 5-phosphate. D-Ribulose 5-phosphate <=> D-Xylulose 5-phosphate (R01529, EC 5.1.3.1). Catalysed by ribulose-phosphate 3-epimerase: rpe (NQ543_01745).
(5) D-Ribulose 5-phosphate <=> D-Ribose 5-phosphate. D-Ribose 5-phosphate <=> D-Ribulose 5-phosphate (R01056, EC 5.3.1.6). Catalysed by ribose 5-phosphate isomerase A: rpiA (NQ543_02025); ribose 5-phosphate isomerase B: rpiB (NQ543_00340).

[Tyrosine biosynthesis, chorismate => HPP => tyrosine (module M00025, partly present)]
(1) Chorismate <=> Prephenate (R01715, EC 5.4.99.5). Catalysed by chorismate mutase / prephenate dehydratase: pheA (NQ543_03350).
(2) Prephenate => 3-(4-Hydroxyphenyl)pyruvate. Prephenate + NAD+ <=> 3-(4-Hydroxyphenyl)pyruvate + CO2 + NADH + H+ (R01728, EC 1.3.1.12). Catalysed by prephenate dehydrogenase: NQ543_08360.
(3) 3-(4-Hydroxyphenyl)pyruvate => L-Tyrosine. L-Tyrosine + 2-Oxoglutarate <=> 3-(4-Hydroxyphenyl)pyruvate + L-Glutamate (R00734, EC 2.6.1.9). Catalysed by histidinol-phosphate aminotransferase: hisC.

[Isoleucine biosynthesis, pyruvate => 2-oxobutanoate (module M00535, partly present)]
(1) Pyruvate => (R)-2-Methylmalate. Reaction R07399. No gene is listed for this step.
(2) (R)-2-Methylmalate => 2-Methylmaleate. (R)-2-Methylmalate <=> 2-Methylmaleate + H2O (R03896, EC 4.2.1.35). Catalysed by 3-isopropylmalate/(R)-2-methylmalate dehydratase large subunit: leuC (NQ543_11620); 3-isopropylmalate/(R)-2-methylmalate dehydratase small subunit: leuD (NQ543_11615).
(3) 2-Methylmaleate => D-erythro-3-Methylmalate. 2-Methylmaleate + H2O <=> D-erythro-3-Methylmalate (R03898, EC 4.2.1.35). Catalysed by 3-isopropylmalate/(R)-2-methylmalate dehydratase large subunit: leuC; 3-isopropylmalate/(R)-2-methylmalate dehydratase small subunit: leuD.
(4) D-erythro-3-Methylmalate => 2-Oxobutanoate. 2-Oxobutanoate + CO2 + NADH + H+ <=> D-erythro-3-Methylmalate + NAD+ (R00994, EC 1.1.1.85). Catalysed by 3-isopropylmalate dehydrogenase: leuB (NQ543_11610).

[Cysteine biosynthesis, methionine => cysteine (module M00609, partly present)]
(1) L-Methionine => S-Adenosyl-L-methionine. Orthophosphate + Diphosphate + S-Adenosyl-L-methionine <=> ATP + L-Methionine + H2O (R00177, EC 2.5.1.6). Catalysed by S-adenosylmethionine synthetase: metK (NQ543_08475).
(2) S-Adenosyl-L-methionine => S-Adenosyl-L-homocysteine. Reaction R10404. No gene is listed for this step.
(3) S-Adenosyl-L-homocysteine => S-Ribosyl-L-homocysteine. S-Adenosyl-L-homocysteine + H2O <=> S-Ribosyl-L-homocysteine + Adenine (R00194, EC 3.2.2.9). Catalysed by adenosylhomocysteine nucleosidase: NQ543_05955, NQ543_06730.
(4) S-Ribosyl-L-homocysteine => L-Homocysteine. S-Ribosyl-L-homocysteine <=> (S)-4,5-Dihydroxypentane-2,3-dione + L-Homocysteine (R01291, EC 4.4.1.21). Catalysed by S-ribosylhomocysteine lyase: NQ543_08970.
(5) L-Homocysteine => L-Cystathionine. Reaction R10305. No gene is listed for this step.
(6) L-Cystathionine => L-Cysteine. Reaction R01001. No gene is listed for this step.

[Serine biosynthesis, glycerate-3P => serine (module M00020, partly present)]
(1) 3-Phospho-D-glycerate <=> 3-Phosphonooxypyruvate. 3-Phospho-D-glycerate + NAD+ <=> 3-Phosphonooxypyruvate + NADH + H+ (R01513, EC 1.1.1.95). Catalysed by D-3-phosphoglycerate dehydrogenase / 2-oxoglutarate reductase: NQ543_01475.
(2) 3-Phosphonooxypyruvate <=> O-Phospho-L-serine. O-Phospho-L-serine + 2-Oxoglutarate <=> 3-Phosphonooxypyruvate + L-Glutamate (R04173, EC 2.6.1.52). Catalysed by phosphoserine aminotransferase: serC (NQ543_01470).
(3) O-Phospho-L-serine => L-Serine. Reaction R00582. No gene is listed for this step.

[Formaldehyde assimilation, ribulose monophosphate pathway (module M00345, partly present)]
(1) D-Ribulose 5-phosphate + Formaldehyde <=> D-arabino-Hex-3-ulose 6-phosphate. Reaction R05338. No gene is listed for this step.
(2) D-arabino-Hex-3-ulose 6-phosphate <=> D-Fructose 6-phosphate. Reaction R05339. No gene is listed for this step.
(3) D-Fructose 6-phosphate <=> D-Fructose 1,6-bisphosphate. ATP + D-Fructose 6-phosphate <=> ADP + D-Fructose 1,6-bisphosphate (R00756, EC 2.7.1.11). Catalysed by 6-phosphofructokinase 1: pfkA (NQ543_02545); ATP-dependent phosphofructokinase / diphosphate-dependent phosphofructokinase: NQ543_02920, NQ543_06710, NQ543_11765.
(4) D-Fructose 1,6-bisphosphate <=> D-Glyceraldehyde 3-phosphate. D-Fructose 1,6-bisphosphate <=> Glycerone phosphate + D-Glyceraldehyde 3-phosphate (R01068, EC 4.1.2.13). Catalysed by fructose-bisphosphate aldolase, class II: fba (NQ543_00910).

[Further reactions]
  2,3,4,5-Tetrahydrodipicolinate => N-Acetyl-L-2-amino-6-oxopimelate. 2,3,4,5-Tetrahydrodipicolinate + Acetyl-CoA + H2O <=> N-Acetyl-L-2-amino-6-oxopimelate + CoA (R04364, EC 2.3.1.89). Catalysed by tetrahydrodipicolinate N-acetyltransferase: dapD (NQ543_03580).
  L-Threonine => 2-Oxobutanoate. L-Threonine <=> 2-Oxobutanoate + Ammonia (R00996, EC 4.3.1.19). Catalysed by threonine dehydratase: ilvA (NQ543_10835).
  Prephenate => Phenylpyruvate. Prephenate <=> Phenylpyruvate + H2O + CO2 (R01373, EC 4.2.1.51). Catalysed by chorismate mutase / prephenate dehydratase: pheA.
  Phenylpyruvate => L-Phenylalanine. L-Phenylalanine + 2-Oxoglutarate <=> Phenylpyruvate + L-Glutamate (R00694, EC 2.6.1.9). Catalysed by histidinol-phosphate aminotransferase: hisC.
  L-Arogenate => L-Phenylalanine. L-Arogenate <=> L-Phenylalanine + H2O + CO2 (R00691, EC 4.2.1.51). Catalysed by chorismate mutase / prephenate dehydratase: pheA.
  D-Ribose 5-phosphate => 5-Phospho-alpha-D-ribose 1-diphosphate. ATP + D-Ribose 5-phosphate <=> AMP + 5-Phospho-alpha-D-ribose 1-diphosphate (R01049, EC 2.7.6.1). Catalysed by ribose-phosphate pyrophosphokinase: NQ543_00670.
  3-Methyl-2-oxobutanoic acid => alpha-Isopropylmalate. alpha-Isopropylmalate + CoA <=> Acetyl-CoA + 3-Methyl-2-oxobutanoic acid + H2O (R01213, EC 2.3.3.13). Catalysed by 2-isopropylmalate synthase: leuA (NQ543_11635).
  alpha-Isopropylmalate => (2R,3S)-3-Isopropylmalate. (2R,3S)-3-Isopropylmalate <=> alpha-Isopropylmalate (R10170, EC 4.2.1.33). Catalysed by 3-isopropylmalate/(R)-2-methylmalate dehydratase large subunit: leuC; 3-isopropylmalate/(R)-2-methylmalate dehydratase small subunit: leuD.
  (2R,3S)-3-Isopropylmalate => 4-Methyl-2-oxopentanoate. (2R,3S)-3-Isopropylmalate + NAD+ <=> 4-Methyl-2-oxopentanoate + CO2 + NADH + H+ (R10052, EC 1.1.1.85). Catalysed by 3-isopropylmalate dehydrogenase: leuB.
  L-Aspartate => L-Asparagine. ATP + L-Aspartate + Ammonia <=> AMP + Diphosphate + L-Asparagine (R00483, EC 6.3.1.1). Catalysed by aspartate--ammonia ligase: asnA (NQ543_06370).
  L-Aspartate => L-Asparagine. ATP + L-Aspartate + L-Glutamine + H2O <=> AMP + Diphosphate + L-Asparagine + L-Glutamate (R00578, EC 6.3.5.4). Catalysed by asparagine synthase (glutamine-hydrolysing): asnB (NQ543_09930), asnB (NQ543_10205).
  L-Glutamate => L-Glutamine. ATP + L-Glutamate + Ammonia <=> ADP + Orthophosphate + L-Glutamine (R00253, EC 6.3.1.2). Catalysed by glutamine synthetase: NQ543_01060, NQ543_05200, NQ543_09935.
  L-Glutamine => L-Glutamate. 2 L-Glutamate + NADP+ <=> L-Glutamine + 2-Oxoglutarate + NADPH + H+ (R00114, EC 1.4.1.13). Catalysed by glutamate synthase (NADPH) small chain: NQ543_09920, gltA (NQ543_11110).
  L-Threonine <=> Glycine. L-Threonine <=> Glycine + Acetaldehyde (R00751, EC 4.1.2.48). Catalysed by threonine aldolase: NQ543_11270.
  Glycine <=> L-Serine. 5,10-Methylenetetrahydrofolate + Glycine + H2O <=> Tetrahydrofolate + L-Serine (R00945, EC 2.1.2.1). Catalysed by glycine hydroxymethyltransferase: NQ543_00345.
  L-Serine => Pyruvate. L-Serine <=> Pyruvate + Ammonia (R00220, EC 4.3.1.17, 4.3.1.19). Catalysed by L-serine dehydratase: NQ543_07330; threonine dehydratase: ilvA.
  (S)-1-Pyrroline-5-carboxylate => L-Proline. L-Proline + NAD+ <=> (S)-1-Pyrroline-5-carboxylate + NADH + H+ (R01248, EC 1.5.1.2). Catalysed by pyrroline-5-carboxylate reductase: proC.
  O-Phospho-L-serine => L-Cysteine. O-Phospho-L-serine + Hydrogen sulfide <=> L-Cysteine + Orthophosphate (R07274, EC 2.5.1.47). Catalysed by cysteine synthase: cysK.
  L-Histidinol => L-Histidine. L-Histidinol + 2 NAD+ + H2O <=> L-Histidine + 2 NADH + 2 H+ (R01158, EC 1.1.1.23). Catalysed by histidinol dehydrogenase: hisD.
  L-Leucine <=> 4-Methyl-2-oxopentanoate. L-Leucine + 2-Oxoglutarate <=> 4-Methyl-2-oxopentanoate + L-Glutamate (R01090, EC 2.6.1.42). Catalysed by branched-chain amino acid aminotransferase: NQ543_05455.

[Modules complete in this genome]
  Lysine biosynthesis, DAP aminotransferase pathway, aspartate => lysine (M00527)
  Valine/isoleucine biosynthesis, pyruvate => valine / 2-oxobutanoate => isoleucine (M00019)
  Cysteine biosynthesis, serine => cysteine (M00021)
  Tryptophan biosynthesis, chorismate => tryptophan (M00023)
  Histidine biosynthesis, PRPP => histidine (M00026)
  Ornithine biosynthesis, glutamate => ornithine (M00028)
  Citrate cycle, first carbon oxidation, oxaloacetate => 2-oxoglutarate (M00010)
  Glycolysis, core module involving three-carbon compounds (M00002)
  PRPP biosynthesis, ribose-5P => PRPP (M00005)
  Proline biosynthesis, glutamate => proline (M00015)
  Threonine biosynthesis, aspartate => homoserine => threonine (M00018)
  Isoleucine biosynthesis, threonine => 2-oxobutanoate => isoleucine (M00570)
  Leucine biosynthesis, 2-oxoisovalerate => 2-oxoisocaproate (M00432)
  Arginine biosynthesis, ornithine => arginine (M00844)
